Lysine biosynthesis in Faecalibacterium prausnitzii 9 (metagenomic species pangenome msp_0457)
Subsystem of Gut microbiome atlas model msp_0457, a genome-scale metabolic model of Faecalibacterium prausnitzii 9 (metagenomic species pangenome msp_0457). It holds 14 reactions.
The model file names no subsystems; reactions are grouped by the subsystem or pathway that their identifiers have in BiGG, VMH, KEGG or MetaCyc, so a group may be only a fragment of its pathway.

1. L-2-Aminoadipate:2-oxoglutarate aminotransferase (rxn01423), EC 2.6.1.39
   2-Oxoglutarate + L-2-Aminoadipate ⇌ L-Glutamate + 2-Oxoadipate  (cytosol)

2. Acetyl-L,L-diaminopimelate aminotransferase (rxn03086), EC 2.6.1.-
   2-Oxoglutarate + N-acetyl-LL-2,6-diaminopimelate ⇌ L-Glutamate + L-2-Acetamido-6-oxopimelate  (cytosol)

3. N-Succinyl-L-2,6-diaminoheptanedioate:2-ocoglytarate (rxn03087), EC 2.6.1.17
   2-Oxoglutarate + N-Succinyl-L-2,6-diaminopimelate ⇌ L-Glutamate + N-Succinyl-L-2-amino-6-oxopimelate  (cytosol)

4. Acetyl-CoA:L-2,3,4,5-tetrahydrodipicolinate N2-acetyltransferase (rxn03030), EC 2.3.1.89
   H2O + Acetyl-CoA + tetrahydrodipicolinate ⇌ CoA + L-2-Acetamido-6-oxopimelate  (cytosol)

5. N6-Acetyl-LL-2,6-diaminoheptanedioate amidohydrolase (rxn01972), EC 3.5.1.47
   H2O + N-acetyl-LL-2,6-diaminopimelate → Acetate + LL-2,6-Diaminopimelate  (cytosol)

6. N-Succinyl-LL-2,6-diaminoheptanedioate amidohydrolase (rxn01973), EC 3.5.1.18
   H2O + N-Succinyl-L-2,6-diaminopimelate ⇌ Succinate + LL-2,6-Diaminopimelate  (cytosol)

7. LL-2,6-Diaminoheptanedioate 2-epimerase (rxn01974), EC 5.1.1.7
   LL-2,6-Diaminopimelate ⇌ meso-2,6-Diaminopimelate  (cytosol)

8. meso-2,6-Diaminoheptanedioate carboxy-lyase (rxn00313), EC 4.1.1.20
   H+ + meso-2,6-Diaminopimelate → CO2 + L-Lysine  (cytosol)

9. N6-(L-1,3-Dicarboxypropyl)-L-lysine:NAD+ oxidoreductase (rxn00510), EC 1.5.1.7
   NADH + 2-Oxoglutarate + L-Lysine + H+ → H2O + NAD + Saccharopine  (cytosol)

10. UDP-N-acetylmuramoyl-L-alanyl-D-glutamate:meso-2,6- (rxn02011), EC 6.3.2.13
   ATP + meso-2,6-Diaminopimelate + UDP-N-acetylmuramoyl-L-alanyl-D-glutamate → ADP + Phosphate + H+ + UDP-N-acetylmuramoyl-L-alanyl-D-gamma-glutamyl-meso-2-6-diaminopimelate  (cytosol)

11. UDP-N-acetylmuramoyl-L-alanyl-D-glutamyl-meso-2,6- (rxn03164), EC 6.3.2.10, 6.3.2.15
   ATP + Ala-Ala + UDP-N-acetylmuramoyl-L-alanyl-D-gamma-glutamyl-meso-2-6-diaminopimelate → ADP + Phosphate + H+ + UDP-N-acetylmuramoyl-L-alanyl-D-glutamyl-6-carboxy-L-lysyl-D-alanyl- D-alanine  (cytosol)

12. LL-2,6-diaminoheptanedioate:2-oxoglutarate aminotransferase (rxn07441), EC 2.6.1.83
   2-Oxoglutarate + LL-2,6-Diaminopimelate → H2O + L-Glutamate + H+ + tetrahydrodipicolinate  (cytosol)

13. 2,3,4,5-Tetrahydrodipicolinate:NAD+ oxidoreductase (rxn02928), EC 1.3.1.26
   NAD + tetrahydrodipicolinate ⇌ NADH + H+ + Dihydrodipicolinate  (cytosol)

14. 2,3,4,5-Tetrahydrodipicolinate:NADP+ oxidoreductase (rxn02929), EC 1.3.1.26
   NADP + tetrahydrodipicolinate ⇌ NADPH + H+ + Dihydrodipicolinate  (cytosol)